Path2Models BMID000000142207: Glycerolipid metabolism
Organism: Anabaena sp. 90
9 reactions and 8 genes.
The model assigns no subsystems; reactions are grouped by the KEGG pathway of their KEGG reaction, so a group may be only a fragment of its pathway. Arrows are two-way because the pipeline did not curate directions.

1. ATP:(R)-glycerate 3-phosphotransferase, EC 2.7.1.31
   H(+) + 3-phospho-D-glycerate + ADP <-> D-glycerate + ATP  (intracellular)
   Genes: ANA_C13739

2. UDP-6-sulfo-6-deoxyglucose sulfohydrolase, EC 3.13.1.1
   H2O + UDP-alpha-D-6-sulfoquinovose <-> UDP-D-glucose(2-) + HSO(3)(-)  (intracellular)
   Genes: ANA_C20629

3. UDPglucose:1,2-diacylglycerol 3-D-glucosyltransferase, EC 2.4.1.157
   H(+) + UDP + 3-D-Glucosyl-1,2-diacylglycerol <-> UDP-D-glucose(2-) + 1,2-diacyl-sn-glycerol  (intracellular)
   Genes: ANA_C11890

4. ATP:1,2-diacylglycerol 3-phosphotransferase, EC 2.7.1.107
   H(+) + a 1,2-diacylglycerol-3-phosphate + ADP <-> ATP + 1,2-diacyl-sn-glycerol  (intracellular)
   Genes: ANA_C11143

5. 1,2-diacyl-sn-glycerol 3-phosphate phosphohydrolase, EC 3.1.3.4, 3.1.3.81
   1,2-diacyl-sn-glycerol + phosphate <-> a 1,2-diacylglycerol-3-phosphate + H2O  (intracellular)
   Genes: ANA_C11143

6. acyl-CoA:1-acyl-sn-glycerol-3-phosphate 2-O-acyltransferase, EC 2.3.1.51
   a 1,2-diacylglycerol-3-phosphate + CoA <-> 1-acyl-sn-glycerol 3-phosphate + acyl-CoA  (intracellular)
   Genes: ANA_C10331

7. acyl-CoA:sn-glycerol-3-phosphate 1-O-acyltransferase, EC 2.3.1.15
   CoA + 1-acyl-sn-glycerol 3-phosphate <-> acyl-CoA + sn-glycerol 3-phosphate(2-)  (intracellular)
   Genes: ANA_C10325 or ANA_C10916

8. glycerol:NAD+ 2-oxidoreductase, EC 1.1.1.1, 1.1.1.14, 1.1.1.287, 1.1.1.6, 1.1.99.22
   H(+) + NADH(2-) + glycerone <-> NAD(+) + alditol  (intracellular)
   Genes: ANA_C20088

9. glycerol:NADP+ 2-oxidoreductase (glycerone-forming), EC 1.1.1.-, 1.1.1.156
   H(+) + glycerone + NADPH <-> NADP(+) + alditol  (intracellular)
   Genes: ANA_C20088

Genes: ANA_C13739, ANA_C20629, ANA_C11890, ANA_C10331, ANA_C10325, ANA_C10916, ANA_C20088, ANA_C11143